KBase model GCF_000196535.1: Amino sugar and nucleotide sugar metabolism
Organism: Mobiluncus curtisii ATCC 43063
11 reactions and 13 genes.
The model file names no subsystems; reactions are grouped by the subsystem or pathway that their identifiers have in BiGG, VMH, KEGG or MetaCyc, so a group may be only a fragment of its pathway.

1. N-Acetyl-D-glucosamine-6-phosphate amidohydrolase (rxn01484_c0), EC 3.5.1.25
   H2O + N-Acetyl-D-glucosamine 6-phosphate <-> Acetate + D-Glucosamine phosphate  (cytosol)
   Genes: nagA [HMPREF0573_RS06385] and HMPREF0573_RS05445

2. D-glucosamine-6-phosphate aminohydrolase (ketol isomerizing) (rxn00552_c0), EC 3.5.99.6
   H2O + D-Glucosamine phosphate -> NH3 + D-fructose-6-phosphate  (cytosol)
   Genes: nagB [HMPREF0573_RS06390] or HMPREF0573_RS04760

3. D-Glucosamine 1-phosphate 1,6-phosphomutase (rxn01485_c0), EC 5.4.2.10
   D-Glucosamine1-phosphate <-> D-Glucosamine phosphate  (cytosol)
   Genes: glmM [HMPREF0573_RS01430]

4. UDP-N-acetylmuramate:NADP+ oxidoreductase (rxn02285_c0), EC 1.1.1.158, 1.3.1.98
   NADP + UDP-MurNAc <-> NADPH + H+ + UDP-N-acetylglucosamine enolpyruvate  (cytosol)
   Genes: HMPREF0573_RS04975

5. Phosphoenolpyruvate:UDP-N-acetyl-D-glucosamine 1-carboxyvinyl-transferase (rxn00461_c0), EC 2.5.1.7
   UDP-N-acetylglucosamine + Phosphoenolpyruvate <-> Phosphate + UDP-N-acetylglucosamine enolpyruvate  (cytosol)
   Genes: murA [HMPREF0573_RS05855]

6. Acetyl-CoA:D-glucosamine-1-phosphate N-acetyltransferase (rxn03638_c0), EC 2.3.1.157
   Acetyl-CoA + D-Glucosamine1-phosphate -> CoA + H+ + N-Acetyl-D-glucosamine1-phosphate  (cytosol)
   Genes: glmU [HMPREF0573_RS02250]

7. UTP:N-acetyl-alpha-D-glucosamine-1-phosphate uridylyltransferase (rxn00293_c0), EC 2.7.7.23
   UTP + N-Acetyl-D-glucosamine1-phosphate <-> PPi + UDP-N-acetylglucosamine  (cytosol)
   Genes: glmU [HMPREF0573_RS02250]

8. UDP-N-acetyl-D-glucosamine 2-epimerase (rxn00292_c0), EC 3.2.1.183, 5.1.3.14
   H2O + UDP-N-acetylglucosamine -> UDP + N-Acetyl-D-mannosamine  (cytosol)
   Genes: wecB [HMPREF0573_RS05195] and HMPREF0573_RS05265 and wecB [HMPREF0573_RS05160]

9. N-acetyl-D-glucosamine 2-epimerase (rxn00897_c0), EC 2.7.1.59, 5.1.3.8
   N-Acetyl-D-glucosamine <-> N-Acetyl-D-mannosamine  (cytosol)
   Genes: HMPREF0573_RS00040 and HMPREF0573_RS03100

10. UDP-N-acetyl-D-glucosamine 4-epimerase (rxn00295_c0), EC 5.1.3.2, 5.1.3.7
   UDP-N-acetylglucosamine <-> UDP-N-acetyl-D-galactosamine  (cytosol)
   Genes: galE [HMPREF0573_RS03255]

11. UDP-N-acetyl-D-glucosamine 2-epimerase (rxn00297_c0), EC 5.1.3.14
   UDP-N-acetylglucosamine <-> UDP-N-acetyl-D-mannosamine  (cytosol)
   Genes: wecB [HMPREF0573_RS05195] and HMPREF0573_RS05265 and wecB [HMPREF0573_RS05160]